AGORA2 Escherichia coli KTE217: Others
Organism: Escherichia coli KTE217
6 reactions and 8 genes.

- L-Carnitinyl-CoA ⇌ crotonobetainyl-CoA + H2O in the cytosol. Carnityl-CoA dehydratse (EC 4.2.1.149), encoded by A179_RS19325 or WP_000004399.1. MetaNetX MNXR20191.
- 2,3-Dihydroxybenzoate + ATP + H+ → (2,3-Dihydroxybenzoyl)adenylate + Diphosphate in the cytosol. 2,3-dihydroxybenzoate adenylate synthase (EC 2.7.7.58), encoded by A179_RS15990. MetaNetX MNXR1543.
- L-Arginyl-Protein + H2O + H+ ⇌ Ammonium + Protein L-citrulline in the cytosol. Protein arginine iminohydrolase, encoded by A179_RS16275.
- NADP+ + Protein dithiol ⇌ H+ + NADPH + Protein disulfide in the cytosol. NADPH protein-disulfide oxidoreductase, encoded by A179_RS20785. MetaNetX MNXR7442.
- ATP + Dephospho-CoA + H+ ⇌ Adenine + 2-(5-triphosphoribosyl)-3-dephospho-CoA in the cytosol. triphosphoribosyl-dephospho-CoA synthase, encoded by WP_001295473.1 or A179_RS06700.
- H2O + Peptide-L-methionine + Oxidized thioredoxin ⇌ Peptide-L-methionine (R)-S-oxide + Reduced thioredoxin in the cytosol. Peptide-methionine thioredoxin-disulfide S-oxidoreductase, encoded by A179_RS10520. MetaNetX MNXR85179.

Genes: A179_RS19325, WP_000004399.1, A179_RS15990, A179_RS16275, A179_RS20785, WP_001295473.1, A179_RS06700, A179_RS10520